One subsystem of AGORA2 Escherichia coli KTE33, a genome-scale metabolic model of Escherichia coli KTE33, version 2.01: 4 reactions and 7 genes.

reaction | equation | compartment | EC | gene rule | PMID
Adenine Phosphoribosyltransferase | Adenine + 5-Phospho-alpha-D-ribose 1-diphosphate => AMP + Diphosphate | cytosol | 2.4.2.7, 2.4.2.8 | WP_001515901.1 or WP_071599040.1 or WEW_RS09390 | -
Guanine Phosphoribosyltransferase | Guanine + 5-Phospho-alpha-D-ribose 1-diphosphate => GMP + Diphosphate | cytosol | 2.4.2.22, 2.4.2.7, 2.4.2.8 | WEW_RS07580 or WEW_RS08280 | -
Hypoxanthine Phosphoribosyltransferase (Hypoxanthine) | Hypoxanthine + 5-Phospho-alpha-D-ribose 1-diphosphate => IMP + Diphosphate | cytosol | 2.4.2.8 | WEW_RS07580 | -
uracil phosphoribosyltransferase | 5-Phospho-alpha-D-ribose 1-diphosphate + uracil => Diphosphate + UMP | cytosol | 2.4.2.9 | (WP_001295473.1 or WEW_RS13420) and unknown gene | -

Subsystem: Nucleotide salvage pathway